Naphthalene degradation - Microbacterium sp. 1.5R
KEGG pathway micr00626
Organism: Microbacterium sp. 1.5R (Prokaryotes > Bacteria > Actinomycetota > Microbacterium)
Derived from the reference map by orthology, which does not show that the pathway is active here.
Class: Metabolism > Xenobiotics biodegradation and metabolism

[Reactions]
* 1-Hydroxymethylnaphthalene => 1-Naphthaldehyde. 1-Hydroxymethylnaphthalene + NAD+ <=> 1-Naphthaldehyde + NADH + H+ (R06917, EC 1.1.1.1). Catalysed by alcohol dehydrogenase, propanol-preferring: BMW26_01330.
* (2-Naphthyl)methanol => 2-Naphthaldehyde. (2-Naphthyl)methanol + NAD+ <=> 2-Naphthaldehyde + NADH + H+ (R06927, EC 1.1.1.1). Catalysed by alcohol dehydrogenase, propanol-preferring: BMW26_01330.
